Organism: Escherichia coli (strain ATCC 55124 / KO11)
Category: Metabolite Pathway / Metabolic

## Description
Phospholipids are membrane components in E. coli. The major phospholipids of E. coli are phosphatidylethanolamine, phosphatidylglycerol, and cardiolipin. All phospholipids contain sn-glycerol-3-phosphate esterified with fatty acids at the sn-1 and sn-2 positions. The reaction starts from a glycerone phosphate (dihydroxyacetone phosphate) produced in glycolysis. The glycerone phosphate is transformed into an sn-glycerol 3-phosphate (glycerol 3 phosphate) by NADPH-driven glycerol-3-phosphate dehydrogenase. sn-Glycerol 3-phosphate is transformed to a 1-acyl-sn-glycerol 3-phosphate (lysophosphatidic acid). This can be achieved by an sn-glycerol-3-phosphate acyltransferase that interacts either with a long-chain acyl-CoA or with an acyl-[acp]. The 1-acyl-sn-glycerol 3-phosphate is transformed into a 1,2-diacyl-sn-glycerol 3-phosphate (phosphatidic acid) through a 1-acylglycerol-3-phosphate O-acyltransferase. This compound is then converted into a CPD-diacylglycerol through a CTP phosphatidate cytididyltransferase. CPD-diacylglycerol can be transformed either into an L-1-phosphatidylserine or an L-1-phosphatidylglycerol-phosphate through a phosphatidylserine synthase or a phosphatidylglycerophosphate synthase, respectively. The L-1-phosphatidylserine transforms into L-1-phosphatidylethanolamine through a phosphatidylserine decarboxylase. On the other hand, L-1-phosphatidylglycerol-phosphate gets transformed into an L-1-phosphatidyl-glycerol through a phosphatidylglycerophosphatase. These 2 products combine to produce a cardiolipin and an ethanolamine. The L-1 phosphatidyl-glycerol can also interact with cardiolipin synthase resulting in a glycerol and a cardiolipin.

## Reactions among these elements
1. acyl-[acp]  + Glycerol 3-phosphate => a holo-[acyl-carrier protein] + LysoPA(14:0/0:0); enzyme: glycerol-3-phosphate acyltransferase
2. LysoPA(14:0/0:0) + Palmitoleyl-CoA => Coenzyme A + PA(14:0/16:1(9Z)); enzyme: 1-Acyl-sn-glycerol-3-phosphate acyltransferase
3. PA(14:0/16:1(9Z)) + Hydrogen Ion + Cytidine triphosphate => Pyrophosphate + CDP-DG(14:0/16:1(9Z)); enzyme: Phosphatidate cytidylyltransferase
4. PG(18:1(9Z)/14:0) + PE(14:0/16:1(9Z)) => Ethanolamine + CL(14:0/16:1(9Z)/18:1(9Z)/14:0); enzyme: cardiolipin synthase c
5. PG(18:1(9Z)/14:0) + PG(14:0/16:1(9Z)) => Glycerol + CL(14:0/16:1(9Z)/18:1(9Z)/14:0); enzyme: cardiolipin synthase
6. Tetradecanoyl-CoA  + Glycerol 3-phosphate => Coenzyme A + LysoPA(14:0/0:0); enzyme: Glycerol-3-phosphate acyltransferase, glycerol-3-phosphate acyltransferase

## Proteins
Glycerol-3-phosphate dehydrogenase [NAD(P)+]; Glycerol-3-phosphate acyltransferase; 1-acyl-sn-glycerol-3-phosphate acyltransferase; Phosphatidate cytidylyltransferase; CDP-diacylglycerol--serine O-phosphatidyltransferase; Phosphatidylserine decarboxylase proenzyme; CDP-diacylglycerol--glycerol-3-phosphate 3-phosphatidyltransferase; Phosphatidylglycerophosphatase B; Phosphatidylglycerophosphatase A; Cardiolipin synthase C; Cardiolipin synthase; Pyruvate dehydrogenase

## Genes in the diagram
gpsA, plsB, plsC, cdsA, pssA, psd, pgsA, pgpB, pgpA, clsC, ybhO, cls

## Metabolites
acyl-[acp] ; a holo-[acyl-carrier protein]; Carbon dioxide; CDP-DG(14:0/16:1(9Z)); CDP-DG(18:1(9Z)/14:0); CL(14:0/16:1(9Z)/18:1(9Z)/14:0); Coenzyme A; Cytidine monophosphate; Cytidine triphosphate; Dihydroxyacetone phosphate; Ethanolamine; Glycerol; Glycerol 3-phosphate; Hydrogen Ion; L-Serine; LysoPA(14:0/0:0); NADP; NADPH; PA(14:0/16:1(9Z)); Palmitoleyl-CoA; PE(14:0/16:1(9Z)); PG(14:0/16:1(9Z)); PG(18:1(9Z)/14:0); PGP(18:1(9Z)/14:0); Phosphate; PS(14:0/16:1(9Z)); Pyrophosphate; Tetradecanoyl-CoA ; Water

## References
PMID 8041620, PMID 9278503, PMID 16738553, PMID 10074094, PMID 6251087, PMID 6997313, PMID 1557036, PMID 2995358, PMID 2002065, PMID 9205837, PMID 3042771, PMID 7610040, PMID 3003065, PMID 8195097, PMID 9097040, PMID 2846511, PMID 8940025

Pathway: Phospholipid Biosynthesis CL(14:0/16:1(9Z)/18:1(9Z)/14:0) (SMP0593027)